Phosphatidylcholine Biosynthesis PC(14:0/18:1(11Z)) (SMP0014222, PW015092)

Organism: Homo sapiens
Category: Metabolite Pathway / Metabolic

Description:
Phosphatidylcholines (PC) are a class of phospholipids that incorporate a phosphocholine headgroup into a diacylglycerol backbone. They are the most abundant phospholipid in eukaryotic cell membranes and has both structural and signalling roles. In eukaryotes, there exist two phosphatidylcholine biosynthesis pathways: the Kennedy pathway and the methylation pathway. The Kennedy pathway begins with the direct phosphorylation of free choline into phosphocholine followed by conversion into CDP-choline and subsequently phosphatidylcholine. It is the major synthesis route in animals. The methylation pathway involves the 3 successive methylations of phosphatidylethanolamine to form phosphatidylcholine. The first reaction of the Kennedy pathway involves the cytosol-localized enzyme choline/ethanolamine kinase catalyzing the conversion of choline into phosphocholine. Second, choline-phosphate cytidylyltransferase, localized to the endoplasmic reticulum membrane, catalyzes the conversion of phosphocholine to CDP-choline. Last, choline/ethanolaminephosphotransferase catalyzes phosphatidylcholine biosynthesis from CDP-choline. It requires either magnesium or manganese ions as cofactors. A parallel Kennedy pathway forms phosphatidylethanolamine from ethanolamine - the only difference being a different enzyme, ethanolamine-phosphate cytidylyltransferase, catalyzing the second step. Phosphatidylethanolamine is also synthesized from phosphatidylserine in the mitochondrial membrane by phosphatidylserine decarboxylase. Phosphatidylethanolamine funnels into the methylation pathway in which phosphatidylethanolamine N-methyltransferase (PEMT) then catalyzes three sequential N-methylation steps to convert phosphatidylethanolamine to phosphatidylcholine. PEMT uses S-adenosyl-L-methionine as a methyl donor.

Reactions and transport:
1. Ethanolamine + Adenosine triphosphate => Adenosine diphosphate + Hydrogen Ion + O-Phosphoethanolamine; enzyme: Choline kinase alpha (CHKA); EC 2.7.1.82
2. Cytidine triphosphate + O-Phosphoethanolamine => CDP-Ethanolamine + Pyrophosphate; enzyme: Ethanolamine-phosphate cytidylyltransferase (PCYT2); EC 2.7.7.14
3. CDP-Ethanolamine + DG(14:0/18:1(11Z)/0:0) => Cytidine monophosphate + PE(14:0/18:1(11Z)); enzyme: Choline/ethanolaminephosphotransferase 1 (CEPT1)
4. PE(14:0/18:1(11Z)) + S-Adenosylmethionine => S-Adenosylhomocysteine + PE-NMe(14:0/18:1(11Z)); enzyme: Phosphatidylethanolamine N-methyltransferase (PEMT)
5. PE-NMe(14:0/18:1(11Z)) + S-Adenosylmethionine => S-Adenosylhomocysteine + PE-NMe2(14:0/18:1(11Z)); enzyme: Phosphatidylethanolamine N-methyltransferase (PEMT); EC 2.1.1.71
6. PE-NMe2(14:0/18:1(11Z)) + S-Adenosylmethionine => S-Adenosylhomocysteine + PC(14:0/18:1(11Z)); enzyme: Phosphatidylethanolamine N-methyltransferase (PEMT); EC 2.1.1.71
7. Choline + Adenosine triphosphate => Adenosine diphosphate + Phosphorylcholine; enzyme: Choline kinase alpha (CHKA)
8. Cytidine triphosphate + Phosphorylcholine => CDP-Choline + Pyrophosphate; enzyme: Choline-phosphate cytidylyltransferase A (PCYT1A); EC 2.7.7.15
9. DG(14:0/18:1(11Z)/0:0) + CDP-Choline => Cytidine monophosphate + Hydrogen Ion + PC(14:0/18:1(11Z)); enzyme: Choline/ethanolaminephosphotransferase 1 (CEPT1)
10. PS(14:0/18:1(11Z)) => PE(14:0/18:1(11Z)) + Carbon dioxide; enzyme: Phosphatidylserine decarboxylase proenzyme (PISD)

Proteins:
Phosphatidylethanolamine N-methyltransferase (PEMT, Q9UBM1); Phosphatidylserine decarboxylase proenzyme (PISD, Q9UG56); Ethanolamine-phosphate cytidylyltransferase (PCYT2, Q99447); Choline/ethanolaminephosphotransferase 1 (CEPT1, Q9Y6K0); Choline kinase alpha (CHKA, P35790); Choline-phosphate cytidylyltransferase A (PCYT1A, P49585)

Metabolites:
Adenosine diphosphate; Adenosine triphosphate; CDP-Choline; CDP-Ethanolamine; Carbon dioxide; Choline; Cytidine monophosphate; Cytidine triphosphate; DG(14:0/18:1(11Z)/0:0); Ethanolamine; Hydrogen Ion; O-Phosphoethanolamine; PC(14:0/18:1(11Z)); PE(14:0/18:1(11Z)); PE-NMe(14:0/18:1(11Z)); PE-NMe2(14:0/18:1(11Z)); PS(14:0/18:1(11Z)); Phosphorylcholine; Pyrophosphate; S-Adenosylhomocysteine; S-Adenosylmethionine

References:
PMID 19915674, PMID 22791820, PMID 10893425, PMID 24387990, PMID 24387991, PMID 7918629, PMID 9083101, PMID 14702039